Pentose and glucuronate interconversions in Clostridium phoceensis
Subsystem of 1650661.0 (lanl/friendlyNets), a genome-scale metabolic model of Clostridium phoceensis. It holds 3 reactions and 4 genes.
The model file names no subsystems; reactions are grouped by the subsystem or pathway that their identifiers have in BiGG, VMH, KEGG or MetaCyc, so a group may be only a fragment of its pathway.

reaction | equation | compartment | EC | gene rule | PMID
rxn01199_c0: ATP:D-xylulose 5-phosphotransferase | D-Lyxulose + ATP => D-Xylulose5-phosphate + ADP + H+ | cytosol | 2.7.1.17 | WP_050625045.1 | -
rxn01124_c0: 2-Dehydro-3-deoxy-D-gluconate:NAD+ 5-oxidoreductase | 2-keto-3-deoxygluconate + NAD <=> 2,5-Diketo-3-deoxy-D-gluconate + NADH + H+ | cytosol | 1.1.1.125, 1.1.1.127 | WP_050623521.1 | -
rxn01291_c0: L-Arabitol:NADP+ 1-oxidoreductase | L-Lyxitol + NADP <=> L-Arabinose + NADPH + H+ | cytosol | 1.1.1.21 | WP_050623482.1 or WP_050623173.1 | -

Genes: WP_050625045.1, WP_050623521.1, WP_050623482.1, WP_050623173.1